agita_genomic (mishakula-group/Dechloromonas_agitata_GSM): salidroside biosynthesis
Organism: an organism or community that the file does not name
27 reactions and 3 genes.

- H2O-c0 + O2-c0 + Tryptamine-c0 => H2O2-c0 + NH3-c0 + Indoleacetaldehyde-c0 in the cytosol. Tryptamine:oxygen oxidoreductase(deaminating) (EC 1.4.3.4, 1.4.3.9), encoded by NZ_KI912532_1_389072_387834.
- H2O-c0 + O2-c0 + Tyramine-c0 => H2O2-c0 + NH3-c0 + 4-Hydroxyphenylacetaldehyde-c0 in the cytosol. Tyramine:oxygen oxidoreductase(deaminating)(flavin-containing) (EC 1.4.3.4, 1.4.3.9), encoded by NZ_KI912532_1_389072_387834.
- NAD-c0 + Tyrosol <=> H+-c0 + NADH-c0 + 4-Hydroxyphenylacetaldehyde-c0 in the cytosol. 4-Hydroxyphenylethanol:NAD+ oxidoreductase (EC 1.1.1.1), encoded by NZ_KI912532_1_1578478_1579611.
- NAD-c0 + Ethanol-c0 <=> H+-c0 + NADH-c0 + Acetaldehyde-c0 in the cytosol. ethanol:NAD+ oxidoreductase (EC 1.1.1.1), encoded by NZ_KI912532_1_1578478_1579611.
- NAD-c0 + Retinol-c0 <=> H+-c0 + NADH-c0 + Retinal-c0 in the cytosol. retinol:NAD+ oxidoreductase (EC 1.1.1.1), encoded by NZ_KI912532_1_1578478_1579611.
- H+-c0 + NADH-c0 + Propanal-c0 <=> NAD-c0 + Optal-c0 in the cytosol. Propane-1,3-diol:NAD+ 1-oxidoreductase (EC 1.1.1.202), encoded by NZ_KI912532_1_1578478_1579611.
- NAD-c0 + Glycerol-c0 => H+-c0 + NADH-c0 + D-Glyceraldehyde-c0 in the cytosol. Glycerol:NAD+ oxidoreductase (EC 1.1.1.21, 1.1.1.139), encoded by NZ_KI912532_1_1578478_1579611 or NZ_KI912532_1_2258826_2259962. Closed in the default model.
- NAD-c0 + 2-phenylethanol-c0 <=> H+-c0 + NADH-c0 + alpha-Tolualdehyde-c0 in the cytosol. Phenylethylalcohol:NAD+ oxidoreductase (EC 1.1.1.1), encoded by NZ_KI912532_1_1578478_1579611.
- NAD-c0 + 5beta-Cholestane-3alpha,7alpha,26-triol <=> H+-c0 + NADH-c0 + 3alpha,7alpha-Dihydroxy-5beta-cholestan-26-al in the cytosol. rxn03282 (EC 1.1.1.1), encoded by NZ_KI912532_1_1578478_1579611.
- NAD-c0 + 3,4-Dihydroxyphenylethyleneglycol-c0 <=> H+-c0 + NADH-c0 + 3,4-Dihydroxymandelaldehyde-c0 in the cytosol. 3,4-dihydroxyphenylethyleneglycol:NAD+ oxidoreductase (EC 1.1.1.1), encoded by NZ_KI912532_1_1578478_1579611.
- NAD-c0 + Isoamyl alcohol-c0 <=> H+-c0 + NADH-c0 + 3-Methylbutanal-c0 in the cytosol. 3-Methylbutanol:NAD(P) oxidoreductase (EC 1.1.1.1), encoded by NZ_KI912532_1_1578478_1579611.
- NAD-c0 + 1-Naphthalenemethanol <=> H+-c0 + NADH-c0 + 1-Naphthaldehyde in the cytosol. 1-hydroxymethylnaphthalene:NAD+ oxidoreductase (EC 1.1.1.1), encoded by NZ_KI912532_1_1578478_1579611.
- NAD-c0 + (2-Naphthyl)methanol <=> H+-c0 + NADH-c0 + 2-Naphthaldehyde in the cytosol. (2-naphthyl)methanol:NAD+ oxidoreductase (EC 1.1.1.1), encoded by NZ_KI912532_1_1578478_1579611.
- H+-c0 + NADH-c0 + Aldophosphamide <=> NAD-c0 + Alcophosphamide in the cytosol. alcophosphamide:NAD+ oxidoreductase (EC 1.1.1.1), encoded by NZ_KI912532_1_1578478_1579611.
- NAD-c0 + 2-Phenyl-1,3-propanediol monocarbamate <=> H+-c0 + NADH-c0 + 3-Carbamoyl-2-phenylpropionaldehyde in the cytosol. 2-phenyl-1,3-propanediol monocarbamate:NAD+ oxidoreductase (EC 1.1.1.1), encoded by NZ_KI912532_1_1578478_1579611.
- NAD-c0 + 4-Hydroxy-5-phenyltetrahydro-1,3-oxazin-2-one <=> H+-c0 + NADH-c0 + 5-Phenyl-1,3-oxazinane-2,4-dione in the cytosol. 4-hydroxy-5-phenyltetrahydro-1,3-oxazin-2-one:NAD+ oxidoreductase (EC 1.1.1.1), encoded by NZ_KI912532_1_1578478_1579611.
- NAD-c0 + trans-3-Chloro-2-propene-1-ol <=> H+-c0 + NADH-c0 + 3-Chloroallyl aldehyde in the cytosol. trans-3-Chloro-2-propene-1-ol:NAD+ oxidoreductase (EC 1.1.1.1), encoded by NZ_KI912532_1_1578478_1579611.
- NAD-c0 + cis-3-Chloro-2-propene-1-ol <=> H+-c0 + NADH-c0 + cis-3-Chloroallyl aldehyde in the cytosol. cis-3-Chloro-2-propene-1-ol:NAD+ oxidoreductase (EC 1.1.1.1), encoded by NZ_KI912532_1_1578478_1579611.
- H2O-c0 + O2-c0 + Aminoacetone-c0 => H2O2-c0 + NH3-c0 + 2-Oxopropanal-c0 in the cytosol. aminoacetone:oxygen oxidoreductase(deaminating) (EC 1.4.3.4, 1.4.3.9), encoded by NZ_KI912532_1_389072_387834.
- H2O-c0 + O2-c0 + Arterenol-c0 => H2O2-c0 + NH3-c0 + 3,4-Dihydroxymandelaldehyde-c0 in the cytosol. 4-[(1R)-2-Amino-1-hydroxyethyl]-1,2-benzenediol:oxygen oxidoreductase(deaminating)(flavin-containing) (EC 1.4.3.4, 1.4.3.9), encoded by NZ_KI912532_1_389072_387834.
- H2O-c0 + O2-c0 + Phenethylamine-c0 => H2O2-c0 + NH3-c0 + alpha-Tolualdehyde-c0 in the cytosol. Phenethylamine:oxygen oxidoreductase (deaminating) (EC 1.4.3.4, 1.4.3.9), encoded by NZ_KI912532_1_389072_387834.
- H2O-c0 + O2-c0 + Serotonin-c0 => H2O2-c0 + NH3-c0 + 5-Hydroxyindoleacetaldehyde-c0 in the cytosol. 5-Hydroxytryptamine:oxygen oxidoreductase(deaminating)(flavin-containing) (EC 1.4.3.4, 1.4.3.9), encoded by NZ_KI912532_1_389072_387834.
- H2O-c0 + O2-c0 + N-Acetylputrescine-c0 => H2O2-c0 + NH3-c0 + N4-Acetylaminobutanal-c0 in the cytosol. N-Acetylputrescine:oxygen oxidoreductase(deaminating)(flavin-containing) (EC 1.4.3.4, 1.4.3.9), encoded by NZ_KI912532_1_389072_387834.
- H2O-c0 + O2-c0 + Dopamine-c0 => H2O2-c0 + NH3-c0 + Protocatechuatealdehyde-c0 in the cytosol. 4-(2-Aminoethyl)-1,2-benzenediol:oxygen oxidoreductase(deaminating)(flavin-containing) (EC 1.4.3.4, 1.4.3.9), encoded by NZ_KI912532_1_389072_387834.
- H2O-c0 + O2-c0 + 3-Methylhistamine-c0 => H2O2-c0 + NH3-c0 + Methylimidazoleacetaldehyde in the cytosol. N-Methylhistamine:oxygen oxidoreductase (deaminating) (copper-containing) (EC 1.4.3.4, 1.4.3.9), encoded by NZ_KI912532_1_389072_387834.
- H2O-c0 + O2-c0 + 3-Methoxytyramine-c0 => H2O2-c0 + NH3-c0 + 3-Methoxy-4-hydroxyphenylacetaldehyde-c0 in the cytosol. 3-Methoxytyramine:oxygen oxidoreductase (deaminating) (copper-containing) (EC 1.4.3.4, 1.4.3.9), encoded by NZ_KI912532_1_389072_387834.
- H2O-c0 + O2-c0 + L-Normetanephrine-c0 => H2O2-c0 + NH3-c0 + 3-Methoxy-4-hydroxyphenylglycolaldehyde in the cytosol. L-Normetanephrine:oxygen oxidoreductase (deaminating) (copper-containing) (EC 1.4.3.4, 1.4.3.9), encoded by NZ_KI912532_1_389072_387834.